Arginine and proline metabolism in Desulfobacca acetoxidans DSM 11109
Subsystem of KBase model GCF_000195295.1, a genome-scale metabolic model of Desulfobacca acetoxidans DSM 11109. It holds 14 reactions and 10 genes.
The model file names no subsystems; reactions are grouped by the subsystem or pathway that their identifiers have in BiGG, VMH, KEGG or MetaCyc, so a group may be only a fragment of its pathway.

reaction | equation | compartment | EC | gene rule | PMID
rxn01637_c0: N2-Acetyl-L-ornithine:2-oxoglutarate aminotransferase | 2-Oxoglutarate + N-Acetylornithine <-> L-Glutamate + 2-Acetamido-5-oxopentanoate | cytosol | 2.6.1.11 | DESAC_RS12335 | -
rxn00179_c0: ATP:L-glutamate 5-phosphotransferase | ATP + L-Glutamate <-> ADP + L-Glutamyl 5-phosphate | cytosol | 2.7.2.11 | DESAC_RS06835 | -
rxn02373_c0: L-glutamate-5-semialdehyde:NADP+ 5-oxidoreductase (phosphorylating) | NADPH + H+ + L-Glutamyl 5-phosphate -> NADP + Phosphate + L-Glutamate5-semialdehyde | cytosol | 1.2.1.41 | DESAC_RS06840 | -
rxn02374_c0: L-glutamate 5-semialdehyde dehydratase (spontaneous) | L-Glutamate5-semialdehyde -> H2O + H+ + 1-Pyrroline-5-carboxylate | cytosol | - | - | -
rxn00931_c0: L-Proline:NADP+ 5-oxidoreductase | NADP + L-Proline <-> NADPH + 2 H+ + 1-Pyrroline-5-carboxylate | cytosol | 1.5.1.2 | DESAC_RS10725 | -
rxn00929_c0: L-Proline:NAD+ 5-oxidoreductase | NAD + L-Proline <-> NADH + 2 H+ + 1-Pyrroline-5-carboxylate | cytosol | 1.5.1.2 | DESAC_RS10725 | -
rxn00192_c0: Acetyl-CoA:L-glutamate N-acetyltransferase | Acetyl-CoA + L-Glutamate -> CoA + H+ + N-Acetyl-L-glutamate | cytosol | 2.3.1.1 | DESAC_RS13635 | -
rxn01636_c0: N2-Acetyl-L-ornithine:L-glutamate N-acetyltransferase | L-Glutamate + N-Acetylornithine <-> Ornithine + N-Acetyl-L-glutamate | cytosol | 2.3.1.35 | DESAC_RS13635 | -
rxn00471_c0: L-ornithine ammonia-lyase (cyclizing; L-proline-forming) | Ornithine -> NH3 + L-Proline | cytosol | 4.3.1.12 | DESAC_RS01600 | -
rxn01019_c0: Carbamoyl-phosphate:L-ornithine carbamoyltransferase | Ornithine + Carbamoylphosphate -> Phosphate + H+ + Citrulline | cytosol | 2.1.3.3 | DESAC_RS12340 | -
rxn00470_c0: L-ornithine carboxy-lyase (putrescine-forming) | Ornithine + H+ -> CO2 + Putrescine | cytosol | 4.1.1.17 | - | -
rxn01917_c0: ATP:N-acetyl-L-glutamate 5-phosphotransferase | ATP + N-Acetyl-L-glutamate <-> ADP + n-acetylglutamyl-phosphate | cytosol | 2.7.2.8 | DESAC_RS12330 | -
rxn02465_c0: N-acetyl-L-glutamate-5-semialdehyde:NADP+ 5-oxidoreductase (phosphrylating) | NADPH + H+ + n-acetylglutamyl-phosphate -> NADP + Phosphate + 2-Acetamido-5-oxopentanoate | cytosol | 1.2.1.38 | DESAC_RS00695 | -
rxn00858_c0: Agmatine amidinohydrolase | H2O + Agmatine -> Urea + Putrescine | cytosol | 3.5.3.11 | DESAC_RS03585 | -

Genes: DESAC_RS06835, DESAC_RS13635, DESAC_RS01600, DESAC_RS12335, DESAC_RS12330, DESAC_RS10725, DESAC_RS03585, DESAC_RS06840, DESAC_RS00695, DESAC_RS12340